Pentose phosphate pathway in Escherichia coli (genome 562.46737)
Subsystem of BiGGr 562_46737, a genome-scale metabolic model of Escherichia coli (genome 562.46737). It holds 12 reactions and 13 genes.
The model file names no subsystems; reactions are grouped by the subsystem or pathway that their identifiers have in BiGG, VMH, KEGG or MetaCyc, so a group may be only a fragment of its pathway.

reaction | equation | compartment | EC | gene rule | PMID
glucose 6-phosphate dehydrogenase | D-glucopyranose 6-phosphate(2-) + NADP(3-) <=> 6-O-phosphonato-D-glucono-1,5-lactone(2-) + hydron + NADPH(4-) | cytosol | 1.1.1.363, 1.1.1.49 | BNDDDPBB_02154 | -
6-phosphogluconolactonase | 6-O-phosphonato-D-glucono-1,5-lactone(2-) + water => 6-phosphonatooxy-D-gluconate + hydron | cytosol | 3.1.1.31 | BNDDDPBB_03884 | -
6-phosphogluconate dehydratase | 6-phosphonatooxy-D-gluconate => 2-dehydro-3-deoxy-6-phosphonato-D-gluconate(3-) + water | cytosol | 4.2.1.12 | BNDDDPBB_02155 | -
2-dehydro-3-deoxy-phosphogluconate aldolase | 2-dehydro-3-deoxy-6-phosphonato-D-gluconate(3-) => glyceraldehyde 3-phosphate(2-) + pyruvate | cytosol | 4.1.2.14, 4.1.2.55 | BNDDDPBB_02156 | -
transaldolase | glyceraldehyde 3-phosphate(2-) + sedoheptulose 7-phosphate(2-) <=> D-erythrose 4-phosphate(2-) + beta-D-fructofuranose 6-phosphate(2-) | cytosol | 2.2.1.2 | BNDDDPBB_04677 or BNDDDPBB_01381 | -
Sedoheptulose 1,7-bisphosphate D-glyceraldehyde-3-phosphate-lyase | sedoheptulose 1,7-bisphosphate(4-) <=> glycerone phosphate(2-) + D-erythrose 4-phosphate(2-) | cytosol | 4.1.2, 4.1.2.13 | BNDDDPBB_00889 | -
transketolase | D-erythrose 4-phosphate(2-) + D-xylulose 5-phosphate(2-) <=> beta-D-fructofuranose 6-phosphate(2-) + glyceraldehyde 3-phosphate(2-) | cytosol | 2.2.1.1 | BNDDDPBB_00875 or BNDDDPBB_01380 | -
transketolase | D-ribofuranose 5-phosphate(2-) + D-xylulose 5-phosphate(2-) <=> glyceraldehyde 3-phosphate(2-) + sedoheptulose 7-phosphate(2-) | cytosol | 2.2.1.1 | BNDDDPBB_00875 or BNDDDPBB_01380 | -
phosphofructokinase (s7p) | ATP(4-) + sedoheptulose 7-phosphate(2-) => ADP(3-) + hydron + sedoheptulose 1,7-bisphosphate(4-) | cytosol | 2.7.1, 2.7.1.11 | BNDDDPBB_05168 | -
phosphogluconate dehydrogenase | 6-phosphonatooxy-D-gluconate + NADP(3-) => carbon dioxide + NADPH(4-) + D-ribulose 5-phosphate(2-) | cytosol | 1.1.1.351, 1.1.1.44 | BNDDDPBB_01883 | -
ribulose 5-phosphate 3-epimerase | D-ribulose 5-phosphate(2-) <=> D-xylulose 5-phosphate(2-) | cytosol | 5.1.3.1 | BNDDDPBB_00455 | -
ribose-5-phosphate isomerase | D-ribofuranose 5-phosphate(2-) <=> D-ribulose 5-phosphate(2-) | cytosol | 5.3.1.6 | BNDDDPBB_00900 | -